Cardiolipin Biosynthesis CL(12:0/a-15:0/i-20:0/a-25:0) (SMP0266755)

Organism: Mus musculus
Category: Metabolite Pathway / Metabolic

Summary:
Cardiolipin (CL) is an important component of the inner mitochondrial membrane where it constitutes about 20% of the total lipid composition. It is essential for the optimal function of numerous enzymes that are involved in mitochondrial energy metabolism (Wikipedia). Cardiolipin biosynthesis occurs mainly in the mitochondria, but there also exists an alternative synthesis route for CDP-diacylglycerol that takes place in the endoplasmic reticulum. This second route may supplement this pathway. All membrane-localized enzymes are coloured dark green in the image. First, dihydroxyacetone phosphate (or glycerone phosphate) from glycolysis is used by the cytosolic enzyme glycerol-3-phosphate dehydrogenase [NAD(+)] to synthesize sn-glycerol 3-phosphate. Second, the mitochondrial outer membrane enzyme glycerol-3-phosphate acyltransferase esterifies an acyl-group to the sn-1 position of sn-glycerol 3-phosphate to form 1-acyl-sn-glycerol 3-phosphate (lysophosphatidic acid or LPA). Third, the enzyme 1-acyl-sn-glycerol-3-phosphate acyltransferase converts LPA into phosphatidic acid (PA or 1,2-diacyl-sn-glycerol 3-phosphate) by esterifying an acyl-group to the sn-2 position of the glycerol backbone. PA is then transferred to the inner mitochondrial membrane to continue cardiolipin synthesis. Fourth, magnesium-dependent phosphatidate cytidylyltransferase catalyzes the conversion of PA into CDP-diacylglycerol. Fifth, CDP-diacylglycerol--glycerol-3-phosphate 3-phosphatidyltransferase synthesizes phosphatidylglycerophosphate (PGP). Sixth, phosphatidylglycerophosphatase and protein-tyrosine phosphatase dephosphorylates PGP to form phosphatidylglycerol (PG). Last, cardiolipin synthase catalyzes the synthesis of cardiolipin by transferring a phosphatidyl group from a second CDP-diacylglycerol to PG. It requires a divalent metal cation cofactor.

Proteins:
Glycerol-3-phosphate dehydrogenase [NAD(+)], cytoplasmic (Gpd1, P13707); Glycerol-3-phosphate dehydrogenase [NAD(+)], cytoplasmic (Gpd1, Q5DTS5); 1-Acyl-sn-glycerol-3-phosphate acyltransferase epsilon (Agpat5, Q9D1E8); 1-acyl-sn-glycerol-3-phosphate acyltransferase epsilon (Agpat5, Q8CGN6); Phosphatidate cytidylyltransferase 2 (Cds2, Q99L43); Phosphatidate cytidylyltransferase 2 (Cds2, Q6NSU1); CDP-diacylglycerol--glycerol-3-phosphate 3-phosphatidyltransferase, mitochondrial (Pgs1, Q8BHF7); CDP-diacylglycerol--glycerol-3-phosphate 3-phosphatidyltransferase, mitochondrial (Pgs1, Q8R4R7); Phosphatidylglycerophosphatase and protein-tyrosine phosphatase 1 (Ptpmt1, Q66GT5); Phosphatidylglycerophosphatase and protein-tyrosine phosphatase 1 (Ptpmt1, Q9D622); Glycerol-3-phosphate acyltransferase; Cardiolipin synthase

Genes in the diagram:
Gpam, Crls1

Metabolites:
Anteisopentadecanoyl-CoA; CDP-DG(i-20:0/a-25:0); Coenzyme A; Cytidine monophosphate; Cytidine triphosphate; Dihydroxyacetone phosphate; Glycerol 3-phosphate; Hydrogen Ion; Lauroyl-CoA; LysoPA(12:0/0:0); NAD; NADH; PG(16:0/16:0); Phosphate; Pyrophosphate; Water

Reactions among these elements:
1. Dihydroxyacetone phosphate + NADH => Glycerol 3-phosphate + NAD; enzyme: Glycerol-3-phosphate dehydrogenase [NAD(+)], cytoplasmic (Gpd1)
2. Lauroyl-CoA + Glycerol 3-phosphate => Coenzyme A + LysoPA(12:0/0:0); enzyme: Glycerol-3-phosphate acyltransferase (Gpam), glycerol-3-phosphate acyltransferase

References:
PMID 3027100, PMID 3755721, PMID 3015943, PMID 1721057, PMID 16682971, PMID 16141072